Cardiolipin Biosynthesis CL(i-12:0/i-13:0/a-17:0/a-17:0) (SMP0051443, PW052351)

Organism: Homo sapiens
Category: Metabolite Pathway / Disease

Description:
Cardiolipin (CL) is an important component of the inner mitochondrial membrane where it constitutes about 20% of the total lipid composition. It is essential for the optimal function of numerous enzymes that are involved in mitochondrial energy metabolism. (Wikipedia) Cardiolipin biosynthesis occurs mainly in the mitochondria, but there also exists an alternative synthesis route for CDP-diacylglycerol that takes place in the endoplasmic reticulum. This second route may supplement this pathway. All membrane-localized enzymes are coloured dark green in the image. First, dihydroxyacetone phosphate (or glycerone phosphate) from glycolysis is used by the cytosolic enzyme glycerol-3-phosphate dehydrogenase [NAD(+)] to synthesize sn-glycerol 3-phosphate. Second, the mitochondrial outer membrane enzyme glycerol-3-phosphate acyltransferase esterifies an acyl-group to the sn-1 position of sn-glycerol 3-phosphate to form 1-acyl-sn-glycerol 3-phosphate (lysophosphatidic acid or LPA). Third, the enzyme 1-acyl-sn-glycerol-3-phosphate acyltransferase converts LPA into phosphatidic acid (PA or 1,2-diacyl-sn-glycerol 3-phosphate) by esterifying an acyl-group to the sn-2 position of the glycerol backbone. PA is then transferred to the inner mitochondrial membrane to continue cardiolipin synthesis. Fourth, magnesium-dependent phosphatidate cytidylyltransferase catalyzes the conversion of PA into CDP-diacylglycerol. Fifth, CDP-diacylglycerol--glycerol-3-phosphate 3-phosphatidyltransferase synthesizes phosphatidylglycerophosphate (PGP). Sixth, phosphatidylglycerophosphatase and protein-tyrosine phosphatase dephosphorylates PGP to form phosphatidylglycerol (PG). Last, cardiolipin synthase catalyzes the synthesis of cardiolipin by transferring a phosphatidyl group from a second CDP-diacylglycerol to PG. It requires a divalent metal cation cofactor. Newly synthesized cardiolipins undergo remodeling, a process carried out by the enzyme tafazzin. A mutated tafazzin gene disrupts this post-synthetic remodeling and causes Barth syndrome (BTHS), an X-linked human disease (PMID: 16973164). BTHS patients seem to lack acyl specificity and consequently, many potential cardiolipin species can exist (PMID: 16226238).

Reactions:
1. NADH + Dihydroxyacetone phosphate + Hydrogen Ion => NAD + Glycerol 3-phosphate; catalysed by Glycerol-3-phosphate dehydrogenase [NAD(+)], cytoplasmic (GPD1)
2. Isododecanoyl-CoA + Glycerol 3-phosphate => Coenzyme A + LPA(i-12:0/0:0); catalysed by Glycerol-3-phosphate acyltransferase 1, mitochondrial (GPAM)
3. LPA(i-12:0/0:0) + Isotridecanoyl-CoA => PA(i-12:0/i-13:0) + Coenzyme A; catalysed by 1-acyl-sn-glycerol-3-phosphate acyltransferase epsilon (AGPAT5)
4. PA(i-12:0/i-13:0) + Cytidine triphosphate => Pyrophosphate + CDP-DG(i-12:0/i-13:0); catalysed by Phosphatidate cytidylyltransferase 2 (CDS2); EC 2.7.7.41
5. CDP-DG(i-12:0/i-13:0) + Glycerol 3-phosphate => Cytidine monophosphate + PGP(i-12:0/i-13:0); catalysed by CDP-diacylglycerol--glycerol-3-phosphate 3-phosphatidyltransferase, mitochondrial (PGS1); EC 2.7.8.5
6. Water + PGP(i-12:0/i-13:0) => PG(i-12:0/i-13:0) + Phosphate; catalysed by Phosphatidylglycerophosphatase and protein-tyrosine phosphatase 1 (PTPMT1)
7. PG(i-12:0/i-13:0) + CDP-DG(a-17:0/a-17:0) => Cytidine monophosphate + CL(i-12:0/i-13:0/a-17:0/a-17:0); catalysed by Cardiolipin synthase (CRLS1)

Linked pathways:
Glycolysis via Dihydroxyacetone phosphate

Proteins:
Phosphatidate cytidylyltransferase 2 (CDS2, O95674); Cardiolipin synthase (CRLS1, Q9UJA2); CDP-diacylglycerol--glycerol-3-phosphate 3-phosphatidyltransferase, mitochondrial (PGS1, Q32NB8); Glycerol-3-phosphate acyltransferase 1, mitochondrial (GPAM, Q9HCL2); Glycerol-3-phosphate dehydrogenase [NAD(+)], cytoplasmic (GPD1, P21695); Phosphatidylglycerophosphatase and protein-tyrosine phosphatase 1 (PTPMT1, Q8WUK0); 1-acyl-sn-glycerol-3-phosphate acyltransferase epsilon (AGPAT5, Q9NUQ2)

Metabolites:
CDP-DG(a-17:0/a-17:0); CDP-DG(i-12:0/i-13:0); CL(i-12:0/i-13:0/a-17:0/a-17:0); Coenzyme A; Cytidine monophosphate; Cytidine triphosphate; Dihydroxyacetone phosphate; Glycerol 3-phosphate; Hydrogen Ion; Isododecanoyl-CoA; Isotridecanoyl-CoA; LPA(i-12:0/0:0); NAD; NADH; PA(i-12:0/i-13:0); PG(i-12:0/i-13:0); PGP(i-12:0/i-13:0); Phosphate; Pyrophosphate; Water

References:
PMID 16678169, PMID 21173190, PMID 22409430, PMID 18238778, PMID 16460752, PMID 24549054, PMID 7772607, PMID 14702039, PMID 17974005